One subsystem of Alkaliphilus_0 (cgj-tang/MAMBO_MCMC_run), a genome-scale metabolic model of Alkaliphilus metalliredigens QYMF: 4 reactions and 3 genes.
The model file names no subsystems; reactions are grouped by the subsystem or pathway that their identifiers have in BiGG, VMH, KEGG or MetaCyc, so a group may be only a fragment of its pathway.

1. N-Acetyl-beta-alanine amidohydrolase, EC 3.5.1.21
   H2O + N-Acetyl-beta-alanine <-> Acetate + beta-Alanine  (cytosol_0)
   Genes: fig|293826.6.peg.4303

2. Pantoate beta alanine ligase AMP forming, EC 6.3.2.1
   ATP + beta-Alanine + Pantoate -> PPi + AMP + 2 H+ + PAN  (cytosol_0)
   Genes: unknown gene

3. beta alanyl CoA ammonia lyase acryloyl CoA forming, EC 4.3.1.6
   beta-Alanyl-CoA <-> NH3 + Acrylyl-CoA  (cytosol_0)
   Genes: fig|293826.6.peg.685

4. L aspartate 1 carboxy lyase beta alanine forming, EC 4.1.1.11, 4.1.1.15
   L-Aspartate + H+ -> CO2 + beta-Alanine  (cytosol_0)
   Genes: fig|293826.6.peg.159

Genes: fig|293826.6.peg.4303, fig|293826.6.peg.685, fig|293826.6.peg.159

Subsystem: beta-Alanine metabolism